One subsystem of BH (cumbof/muODE), a genome-scale metabolic model of an organism or community that the file does not name: 11 reactions and 9 genes.

reaction | equation | compartment | EC | gene rule | PMID
hydrogen-carbonate:L-glutamine amido-ligase (ADP-forming, carbamate-phosphorylating) | H2O + 2 ATP + L-Glutamine + H2CO3 => Phosphate + 2 H+ + 2 ADP + L-Glutamate + Carbamoylphosphate | cytosol | 6.3.5.5 | (CP136423_1_1923 or CP136423_1_2759) and CP136423_1_2760 | -
Carbamoyl-phosphate:L-aspartate carbamoyltransferase | Carbamoylphosphate + L-Aspartate <=> Phosphate + H+ + N-Carbamoyl-L-aspartate | cytosol | 2.1.3.2 | CP136423_1_1297 | -
(S)-Dihydroorotate amidohydrolase | H2O + S-Dihydroorotate <=> H+ + N-Carbamoyl-L-aspartate | cytosol | 3.5.2.3 | CP136423_1_1079 or CP136423_1_700 | -
rxn07456 | NH3 + 2 ATP + H2CO3 => Phosphate + 2 H+ + 2 ADP + Carbamoylphosphate | cytosol | 6.3.5.5 | (CP136423_1_1923 or CP136423_1_2759) and CP136423_1_2760 | -
(S)-dihydroorotate:quinone oxidoreductase | S-Dihydroorotate + Ubiquinone-8 => Orotate + Ubiquinol-8 | cytosol | 1.3.98.1 | - | -
Orotidine-5'-phosphate:diphosphate phospho-alpha-D-ribosyl-transferase | PRPP + Orotate => PPi + H+ + Orotidylic acid | cytosol | 2.4.2.10 | CP136423_1_1083 | -
orotidine-5'-phosphate carboxy-lyase (UMP-forming) | H+ + Orotidylic acid => CO2 + UMP | cytosol | 4.1.1.23 | CP136423_1_1080 | -
dihydroorotic acid (menaquinone-8) | S-Dihydroorotate + Menaquinone 8 => Orotate + Menaquinol 8 | cytosol | 1.3.98.1 | CP136423_1_1082 | -
5-fluorouridine monophosphate:diphosphate phospho-alpha-D-ribosyl-transferase | PRPP + 5-FU => PPi + 5-Fluorouridine monophosphate | cytosol | 2.4.2.10 | CP136423_1_1083 | -
Fumarate dependent DHORD | Fumarate + S-Dihydroorotate => Succinate + Orotate | cytosol | 1.3.98.1 | CP136423_1_1082 | -
Dihydroorotate dehydrogenase | O2 + S-Dihydroorotate => H2O2 + Orotate | cytosol | 1.3.98.1 | CP136423_1_1082 | -

Genes: CP136423_1_1923, CP136423_1_2759, CP136423_1_2760, CP136423_1_1080, CP136423_1_1297, CP136423_1_1083, CP136423_1_1079, CP136423_1_700, CP136423_1_1082

Subsystem: UMP biosynthesis II